Carbon fixation in photosynthetic organisms in Physcomitrium patens
Subsystem of Physcomitrella_patens_SEED_model (dengxiao01/model_contorl), a genome-scale metabolic model of Physcomitrium patens. It holds 7 reactions and 45 genes.
The model file names no subsystems; reactions are grouped by the subsystem or pathway that their identifiers have in BiGG, VMH, KEGG or MetaCyc, so a group may be only a fragment of its pathway.

1. 3 phospho D glycerate carboxy lyase dimerizing D ribulose 1 5 bisphosphate forming x0, EC 4.1.1.39
   H2O + CO2 + D-Ribulose 1,5-bisphosphate -> 2 H+ + 2 3-Phosphoglycerate  (peroxisome_0)
   Genes: Phpat.003G078600.1 or Phpat.002G018000.1 or Phpat.012G045500.1 or Phpat.022G002200.1 or Phpat.015G084200.1 or Phpat.004G047800.1 or Phpat.019G009600.1 or Phpat.013G054200.1 or Phpat.013G054400.1 or Phpat.003G078800.1 or Phpat.003G054000.1 or Phpat.012G022100.1 or Phpat.013G053900.1 or Phpat.012G070800.1 or Phpat.019G005800.1 or Phpat.013G054500.1 or Phpat.012G022000.1 or Phpat.022G026900.1 or Phpat.013G054900.1 or Phpat.003G047900.1 or Phpat.003G047400.1 or Phpat.003G053900.1 or Phpat.015G084300.1 or Phpat.012G043900.1 or Phpat.004G042400.1 or Phpat.003G072900.1 or Phpat.019G005900.1 or Phpat.004G017400.1

2. ATP:D-ribulose-5-phosphate 1-phosphotransferase, EC 2.7.1.19
   ATP + D-Ribulose5-phosphate -> ADP + H+ + D-Ribulose 1,5-bisphosphate  (stroma_0)
   Genes: (Phpat.021G050800.1 or Phpat.019G047700.1 or Phpat.018G022600.1) or (Phpat.019G064700.1 or Phpat.026G021300.1 or Phpat.021G040200.1 or Phpat.013G080000.1)

3. 3 phospho D glycerate carboxy lyase dimerizing D ribulose 1 5 bisphosphate forming d0, EC 4.1.1.39
   H2O + CO2 + D-Ribulose 1,5-bisphosphate -> 2 H+ + 2 3-Phosphoglycerate  (stroma_0)
   Genes: Phpat.003G078600.1 or Phpat.002G018000.1 or Phpat.012G045500.1 or Phpat.022G002200.1 or Phpat.015G084200.1 or Phpat.004G047800.1 or Phpat.019G009600.1 or Phpat.013G054200.1 or Phpat.013G054400.1 or Phpat.003G078800.1 or Phpat.003G054000.1 or Phpat.012G022100.1 or Phpat.013G053900.1 or Phpat.012G070800.1 or Phpat.019G005800.1 or Phpat.013G054500.1 or Phpat.012G022000.1 or Phpat.022G026900.1 or Phpat.013G054900.1 or Phpat.003G047900.1 or Phpat.003G047400.1 or Phpat.003G053900.1 or Phpat.015G084300.1 or Phpat.012G043900.1 or Phpat.004G042400.1 or Phpat.003G072900.1 or Phpat.019G005900.1 or Phpat.004G017400.1

4. Sedoheptulose 1,7-bisphosphate D-glyceraldehyde-3-phosphate-lyase, EC 4.1.2.-, 4.1.2.13
   Sedoheptulose 1,7-bisphosphate <-> Glycerone-phosphate + D-Erythrose4-phosphate  (cytosol_0)
   Genes: Phpat.001G118700.1 or Phpat.025G034400.1 or Phpat.018G061500.1 or Phpat.002G146200.1 or Phpat.002G075400.1 or Phpat.011G008100.1 or Phpat.021G035200.1 or Phpat.001G118800.1

5. Sedoheptulose 1,7-bisphosphate D-glyceraldehyde-3-phosphate-lyase, EC 4.1.2.-, 4.1.2.13
   Sedoheptulose 1,7-bisphosphate <-> Glycerone-phosphate + D-Erythrose4-phosphate  (stroma_0)
   Genes: Phpat.001G118700.1 or Phpat.025G034400.1 or Phpat.018G061500.1 or Phpat.002G146200.1 or Phpat.002G075400.1 or Phpat.011G008100.1 or Phpat.021G035200.1 or Phpat.001G118800.1

6. Sedoheptulose 1,7-bisphosphate 1-phosphohydrolase, EC 3.1.3.11, 3.1.3.37
   H2O + Sedoheptulose 1,7-bisphosphate <-> Phosphate + Sedoheptulose7-phosphate  (cytosol_0)
   Genes: Phpat.006G081900.1 or Phpat.005G020100.1

7. Sedoheptulose 1,7-bisphosphate 1-phosphohydrolase, EC 3.1.3.11, 3.1.3.37
   H2O + Sedoheptulose 1,7-bisphosphate <-> Phosphate + Sedoheptulose7-phosphate  (stroma_0)
   Genes: Phpat.006G081900.1 or Phpat.005G020100.1

Genes: Phpat.003G078600.1, Phpat.002G018000.1, Phpat.012G045500.1, Phpat.022G002200.1, Phpat.015G084200.1, Phpat.004G047800.1, Phpat.019G009600.1, Phpat.013G054200.1, Phpat.013G054400.1, Phpat.003G078800.1, Phpat.003G054000.1, Phpat.012G022100.1, Phpat.013G053900.1, Phpat.012G070800.1, Phpat.019G005800.1, Phpat.013G054500.1, Phpat.012G022000.1, Phpat.022G026900.1, Phpat.013G054900.1, Phpat.003G047900.1, Phpat.003G047400.1, Phpat.003G053900.1, Phpat.015G084300.1, Phpat.012G043900.1, Phpat.004G042400.1, Phpat.003G072900.1, Phpat.019G005900.1, Phpat.004G017400.1, Phpat.021G050800.1, Phpat.019G047700.1, Phpat.018G022600.1, Phpat.019G064700.1, Phpat.026G021300.1, Phpat.021G040200.1, Phpat.013G080000.1, Phpat.001G118700.1, Phpat.025G034400.1, Phpat.018G061500.1, Phpat.002G146200.1, Phpat.002G075400.1, Phpat.011G008100.1, Phpat.021G035200.1, Phpat.001G118800.1, Phpat.006G081900.1, Phpat.005G020100.1